One subsystem of Penicillium nalgiovense (RamanLab/Metabolic-Modelling-of-the-ISS-Microbiome), a genome-scale metabolic model of Penicillium nalgiovense: 8 reactions and 5 genes.
The model file names no subsystems; reactions are grouped by the subsystem or pathway that their identifiers have in BiGG, VMH, KEGG or MetaCyc, so a group may be only a fragment of its pathway.

- L-Glutamine + D-Ribulose5-phosphate + Glyceraldehyde3-phosphate => L-Glutamate + 3 H2O + Pyridoxal phosphate + Phosphate in the cytosol. pyridoxal 5-phosphate synthase, encoded by PENNAL_c0007G07821 and PENNAL_c0005G10337.
- H2O2 + Pyridoxal <=> O2 + Pyridoxol in the cytosol. Pyridoxine:oxygen oxidoreductase (deaminating) (EC 1.4.3.5, 1.1.3.12), encoded by PENNAL_c0011G00903 and PENNAL_c0047G11831.
- ATP + Pyridoxol => ADP + Pyridoxine phosphate in the cytosol. ATP:pyridoxine 5'-phosphotransferase (EC 2.7.1.-, 2.7.1.35), encoded by PENNAL_c0005G08977.
- O2 + Pyridoxine phosphate => H2O2 + Pyridoxal phosphate in the cytosol. Pyridoxine 5-phosphate:oxygen oxidoreductase (deaminating) (EC 1.4.3.5), encoded by PENNAL_c0011G00903 and PENNAL_c0047G11831.
- H2O2 + NH3 + Pyridoxal <=> H2O + O2 + PM in the cytosol. Pyridoxamine:oxygen oxidoreductase (deaminating) (EC 1.4.3.5), encoded by PENNAL_c0011G00903 and PENNAL_c0047G11831.
- ATP + PM => ADP + Pyridoxamine phosphate in the cytosol. ATP:pyridoxal 5'-phosphotransferase (EC 2.7.1.35), encoded by PENNAL_c0005G08977.
- H2O + O2 + Pyridoxamine phosphate => H2O2 + NH3 + Pyridoxal phosphate in the cytosol. Pyridoxamine-5'-phosphate:oxygen oxidoreductase (deaminating) (EC 1.4.3.5), encoded by PENNAL_c0011G00903 and PENNAL_c0047G11831.
- ATP + Pyridoxal => ADP + Pyridoxal phosphate in the cytosol. ATP:pyridoxal 5'-phosphotransferase (EC 2.7.1.35), encoded by PENNAL_c0005G08977.

Subsystem: Vitamin B6 metabolism